Pathway: Ribosome - Yersinia pseudotuberculosis ATCC 6904
KEGG pathway ypq03010
Organism: Yersinia pseudotuberculosis ATCC 6904 (Prokaryotes > Bacteria > Enterobacteria > Yersinia)
Genes are placed on KEGG's reference pathway by orthology. The organism may not use every step.
Class: Genetic Information Processing > Translation

Genes:
- rpsA (DJ40_810): ribosomal protein S1 [K02945]
- rpsB (DJ40_3478): ribosomal protein S2 [K02967]
- rpsC (DJ40_2705): ribosomal protein S3 [K02982]
- rpsD (DJ40_2723): ribosomal protein S4 [K02986]
- rpsE (DJ40_2716): ribosomal protein S5 [K02988]
- rpsF (DJ40_1965): ribosomal protein S6 [K02990]
- rpsG (DJ40_2693): ribosomal protein S7 [K02992]
- rpsH (DJ40_2713): 30S ribosomal protein S8 [K02994]
- rpsI (DJ40_2912): 30S ribosomal protein S9 [K02996]
- rpsJ (DJ40_2698): ribosomal protein S10 [K02946]
- rpsK (DJ40_2722): 30S ribosomal protein S11 [K02948]
- rpsL (DJ40_2692): ribosomal protein S12 [K02950]
- rpsM (DJ40_2721): 30S ribosomal protein S13 [K02952]
- DJ40_2712: ribosomal S14p/S29e family protein [K02954]
- rpsO (DJ40_1905): ribosomal protein S15 [K02956]
- rpsP (DJ40_1534): ribosomal protein S16 [K02959]
- rpsQ (DJ40_2708): 30S ribosomal protein S17 [K02961]
- rpsR (DJ40_1964): ribosomal protein S18 [K02963]
- rpsS (DJ40_2703): ribosomal protein S19 [K02965]
- rpsT (DJ40_1752): ribosomal protein S20 [K02968]
- rpsU (DJ40_3008): ribosomal protein S21 [K02970]
- rplA (DJ40_2132): ribosomal protein L1 [K02863]
- rplB (DJ40_2702): ribosomal protein L2 [K02886]
- rplC (DJ40_2699): 50S ribosomal protein L3 [K02906]
- rplD (DJ40_2700): 50S ribosomal protein L4 [K02926]
- rplE (DJ40_2711): 50S ribosomal protein L5 [K02931]
- rplF (DJ40_2714): ribosomal protein L6 [K02933]
- rplL (DJ40_2130): ribosomal protein L7/L12 [K02935]
- rplI (DJ40_1963): ribosomal protein L9 [K02939]
- rplJ (DJ40_2131): 50S ribosomal protein L10 [K02864]
- rplK (DJ40_2133): ribosomal protein L11 [K02867]
- rplM (DJ40_2911): ribosomal protein L13 [K02871]
- rplN (DJ40_2709): ribosomal protein L14 [K02874]
- rplO (DJ40_2718): ribosomal protein L15 [K02876]
- rplP (DJ40_2706): ribosomal protein L16 [K02878]
- rplQ (DJ40_2725): ribosomal protein L17 [K02879]
- rplR (DJ40_2715): ribosomal protein L18 [K02881]
- rplS (DJ40_1531): ribosomal protein L19 [K02884]
- rplT (DJ40_4247): ribosomal protein L20 [K02887]
- rplU (DJ40_1940): ribosomal protein L21 [K02888]
- rplV (DJ40_2704): ribosomal protein L22 [K02890]
- rplW (DJ40_2701): 50S ribosomal protein L23 [K02892]
- rplX (DJ40_2710): ribosomal protein L24 [K02895]
- rplY (DJ40_930): 50S ribosomal protein L25 [K02897]
- rpmA (DJ40_1939): ribosomal protein L27 [K02899]
- rpmB (DJ40_2375): ribosomal protein L28 [K02902]
- rpmC (DJ40_2707): ribosomal protein L29 [K02904]
- rpmD (DJ40_2717): ribosomal protein L30 [K02907]
- rpmE (DJ40_1376): ribosomal protein L31 [K02909]
- rpmE (DJ40_2322): ribosomal protein L31 [K02909]
- rpmF (DJ40_4067): ribosomal protein L32 [K02911]
- rpmG (DJ40_2374): ribosomal protein L33 [K02913]
- rpmH (DJ40_2459): ribosomal protein L34 [K02914]
- rpmI (DJ40_4246): ribosomal protein L35 [K02916]
- rpmJ (DJ40_2720): ribosomal protein L36 [K02919]
- rpmJ (DJ40_1377): ribosomal protein L36 [K02919]
- DJ40_2296: 16S ribosomal RNA [K01977]
- DJ40_2740: 16S ribosomal RNA [K01977]
- DJ40_2109: 16S ribosomal RNA [K01977]
- DJ40_1519: 16S ribosomal RNA [K01977]
- DJ40_3510: 16S ribosomal RNA [K01977]
- DJ40_2149: 16S ribosomal RNA [K01977]
- DJ40_2414: 16S ribosomal RNA [K01977]
- DJ40_2742: 23S ribosomal RNA [K01980]
- DJ40_3513: 23S ribosomal RNA [K01980]
- DJ40_2146: 23S ribosomal RNA [K01980]
- DJ40_2412: 23S ribosomal RNA [K01980]
- DJ40_2293: 23S ribosomal RNA [K01980]
- DJ40_2106: 23S ribosomal RNA [K01980]
- DJ40_1517: 23S ribosomal RNA [K01980]
- DJ40_2746: 5S ribosomal RNA [K01985]
- DJ40_2744: 5S ribosomal RNA [K01985]
- DJ40_3514: 5S ribosomal RNA [K01985]
- DJ40_2411: 5S ribosomal RNA [K01985]
- DJ40_2292: 5S ribosomal RNA [K01985]
- DJ40_1516: 5S ribosomal RNA [K01985]
- DJ40_2145: 5S ribosomal RNA [K01985]
- DJ40_2105: 5S ribosomal RNA [K01985]
